phosphopantothenate biosynthesis I in Roseicyclus elongatus
Subsystem of Roseibacterium-elongatum (paromita98/RECONSTRUCTION-OF-GENOME-SCALE-METABOLIC-MODEL), a genome-scale metabolic model of Roseicyclus elongatus. It holds 4 reactions and 2 genes.

- NADP + Pantoate ⇌ H+ + NADPH + 2-Dehydropantoate in the cytosol. (R)-Pantoate:NADP+ 2-oxidoreductase (EC 1.1.1.169), encoded by NZ_CP004372_1_307912_308853.
- ATP + Pantetheine → H+ + ADP + Phosphopantetheine in the cytosol. ATP:pantothenate 4'-phosphotransferase (EC 2.7.1.33), encoded by NZ_CP004372_1_152168_151404.
- ATP + N-Pantothenoylcysteine → H+ + ADP + (R)-4'-Phosphopantothenoyl-L-cysteine in the cytosol. ATP:pantothenate 4'-phosphotransferase (EC 2.7.1.33), encoded by NZ_CP004372_1_152168_151404.
- ATP + PAN → H+ + ADP + 4-phosphopantothenate in the cytosol. ATP:pantothenate 4'-phosphotransferase (EC 2.7.1.33), encoded by NZ_CP004372_1_152168_151404.

Genes: NZ_CP004372_1_307912_308853, NZ_CP004372_1_152168_151404